One subsystem of Path2Models BMID000000140695, a genome-scale metabolic model of Erysipelothrix rhusiopathiae (strain Fujisawa): 2 reactions and 2 genes.
The model assigns no subsystems; reactions are grouped by the KEGG pathway of their KEGG reaction, so a group may be only a fragment of its pathway. Arrows are two-way because the pipeline did not curate directions.

1. Glycocholate amidohydrolase, EC 3.5.1.24
   glycocholate + H2O <-> glycine + cholate  (intracellular)
   Genes: ERH_RS01155 or ERH_RS08690
   KEGG R05835

2. Taurocholate amidohydrolase, EC 3.5.1.24
   H2O + Taurocholate <-> taurine + cholate  (intracellular)
   Genes: ERH_RS01155 or ERH_RS08690
   KEGG R02797

Subsystem: Primary bile acid biosynthesis